Butirosin and neomycin biosynthesis in Synechococcus sp. (strain WH8102)
Subsystem of Path2Models BMID000000142026, a genome-scale metabolic model of Synechococcus sp. (strain WH8102). It holds 1 reaction and 2 genes.
The model assigns no subsystems; reactions are grouped by the KEGG pathway of their KEGG reaction, so a group may be only a fragment of its pathway. Arrows are two-way because the pipeline did not curate directions.

reaction | equation | compartment | EC | gene rule | PMID
ATP:D-glucose 6-phosphotransferase | H(+) + beta-D-glucose 6-phosphate(2-) + ADP ⇌ ATP + D-glucopyranose | intracellular | 2.7.1.1, 2.7.1.2 | SYNW1480 or SYNW1487 | -

Genes: SYNW1480, SYNW1487